Cardiolipin Biosynthesis CL(18:2(9Z,12Z)/16:1(9Z)/18:2(9Z,12Z)/20:4(5Z,8Z,11Z,14Z)) (SMP0094765, PW095786)

Organism: Rattus norvegicus
Category: Metabolic

Description
Cardiolipin (CL) is an important component of the inner mitochondrial membrane where it constitutes about 20% of the total lipid composition. It is essential for the optimal function of numerous enzymes that are involved in mitochondrial energy metabolism (Wikipedia). Cardiolipin biosynthesis occurs mainly in the mitochondria, but there also exists an alternative synthesis route for CDP-diacylglycerol that takes place in the endoplasmic reticulum. This second route may supplement this pathway. All membrane-localized enzymes are coloured dark green in the image. First, dihydroxyacetone phosphate (or glycerone phosphate) from glycolysis is used by the cytosolic enzyme glycerol-3-phosphate dehydrogenase [NAD(+)] to synthesize sn-glycerol 3-phosphate. Second, the mitochondrial outer membrane enzyme glycerol-3-phosphate acyltransferase esterifies an acyl-group to the sn-1 position of sn-glycerol 3-phosphate to form 1-acyl-sn-glycerol 3-phosphate (lysophosphatidic acid or LPA). Third, the enzyme 1-acyl-sn-glycerol-3-phosphate acyltransferase converts LPA into phosphatidic acid (PA or 1,2-diacyl-sn-glycerol 3-phosphate) by esterifying an acyl-group to the sn-2 position of the glycerol backbone. PA is then transferred to the inner mitochondrial membrane to continue cardiolipin synthesis. Fourth, magnesium-dependent phosphatidate cytidylyltransferase catalyzes the conversion of PA into CDP-diacylglycerol. Fifth, CDP-diacylglycerol--glycerol-3-phosphate 3-phosphatidyltransferase synthesizes phosphatidylglycerophosphate (PGP). Sixth, phosphatidylglycerophosphatase and protein-tyrosine phosphatase dephosphorylates PGP to form phosphatidylglycerol (PG). Last, cardiolipin synthase catalyzes the synthesis of cardiolipin by transferring a phosphatidyl group from a second CDP-diacylglycerol to PG. It requires a divalent metal cation cofactor.

Reactions
1. NADH + Dihydroxyacetone phosphate + Hydrogen Ion => NAD + Glycerol 3-phosphate; catalyst: Glycerol-3-phosphate dehydrogenase [NAD(+)], cytoplasmic (Gpd1l)
2. Linoleoyl-CoA + Glycerol 3-phosphate => Coenzyme A + LPA(18:2(9Z,12Z)/0:0); catalyst: Glycerol-3-phosphate acyltransferase 2, mitochondrial (Gpat2)
3. LPA(18:2(9Z,12Z)/0:0) + Palmitoleyl-CoA => Coenzyme A + PA(18:2(9Z,12Z)/16:1(9Z)); catalyst: 1-acylglycerol-3-phosphate O-acyltransferase 1
4. Transport: PA(18:2(9Z,12Z)/16:1(9Z)) [Mitochondrial Outer Membrane] => PA(18:2(9Z,12Z)/16:1(9Z)) [Mitochondrial Inner Membrane]
5. Cytidine triphosphate + PA(18:2(9Z,12Z)/16:1(9Z)) => CDP-DG(18:2(9Z,12Z)/16:1(9Z)) + Pyrophosphate; catalyst: Phosphatidate cytidylyltransferase (Cds2); EC 2.7.7.41
6. CDP-DG(18:2(9Z,12Z)/16:1(9Z)) + Glycerol 3-phosphate => Cytidine monophosphate + PGP(18:2(9Z,12Z)/16:1(9Z)); catalyst: CDP-diacylglycerol--glycerol-3-phosphate 3-phosphatidyltransferase (Pgs1); EC 2.7.8.5
7. Water + PGP(18:2(9Z,12Z)/16:1(9Z)) => PG(18:2(9Z,12Z)/16:1(9Z)) + Phosphate; catalyst: Phosphatidylglycerophosphatase and protein-tyrosine phosphatase 1 (Ptpmt1)
8. PG(18:2(9Z,12Z)/16:1(9Z)) + CDP-DG(18:2(9Z,12Z)/20:4(5Z,8Z,11Z,14Z)) => Cytidine monophosphate + CL(18:2(9Z,12Z)/16:1(9Z)/18:2(9Z,12Z)/20:4(5Z,8Z,11Z,14Z)); catalyst: Cardiolipin synthase (CMP-forming) (Crls1)

Linked pathways
Glycolysis via Dihydroxyacetone phosphate

Proteins
Phosphatidate cytidylyltransferase (Cds2, G3V8W2); Phosphatidylglycerophosphatase and protein-tyrosine phosphatase 1 (Ptpmt1, G3V7B6); CDP-diacylglycerol--glycerol-3-phosphate 3-phosphatidyltransferase (Pgs1, D4A5W8); Cardiolipin synthase (CMP-forming) (Crls1, Q5U2V5); Glycerol-3-phosphate dehydrogenase [NAD(+)] (Gpd1l, D3ZAP9); Glycerol-3-phosphate acyltransferase 2, mitochondrial (Gpat2, D3ZI76); 1-acylglycerol-3-phosphate O-acyltransferase 1

Metabolites
CDP-DG(18:2(9Z,12Z)/16:1(9Z)); CDP-DG(18:2(9Z,12Z)/20:4(5Z,8Z,11Z,14Z)); CL(18:2(9Z,12Z)/16:1(9Z)/18:2(9Z,12Z)/20:4(5Z,8Z,11Z,14Z)); Coenzyme A; Cytidine monophosphate; Cytidine triphosphate; Dihydroxyacetone phosphate; Glycerol 3-phosphate; Hydrogen Ion; LPA(18:2(9Z,12Z)/0:0); Linoleoyl-CoA; NAD; NADH; PA(18:2(9Z,12Z)/16:1(9Z)); PG(18:2(9Z,12Z)/16:1(9Z)); PGP(18:2(9Z,12Z)/16:1(9Z)); Palmitoleyl-CoA; Phosphate; Pyrophosphate; Water